One subsystem of Model Exported from COBRA Toolbox (emilpaulitz/PCM), a genome-scale metabolic model of an organism or community that the file does not name: 25 reactions and 4 genes.

1. monogalactosyldiacylglycerol synthase, EC 2.4.1.46
   UDP-alpha-D-galactose [chloroplast] + [GL0201] DG(16:0/16:0) [chloroplastMembrane] => Uridine diphosphate [chloroplast] + H+, proton [chloroplast] + [GL0501] MGDG(16:0/16:0) [chloroplastMembrane]
   Evidence: PMID 11553816

2. palmitoyl-(glycerolipid) 7-desaturase, EC 1.14.19.42
   O2, oxygen [chloroplast] + 2 H+, proton [chloroplast] + 2 Reduced ferredoxin [chloroplast] + [GL0501] MGDG(16:0/16:0) [chloroplastMembrane] => 2 H2O, water [chloroplast] + 2 Oxidized ferredoxin [chloroplast] + [GL0501] MGDG(16:0/16:1(7Z)) [chloroplastMembrane]
   Genes: ATJea_3G25000
   Evidence: PMID 15579662

3. palmitoyl-(glycerolipid) 7-desaturase, EC 1.14.19.42
   O2, oxygen [chloroplast] + 2 H+, proton [chloroplast] + 2 Reduced ferredoxin [chloroplast] + [GL0501] MGDG(16:0/16:1(7Z)) [chloroplastMembrane] => 2 H2O, water [chloroplast] + 2 Oxidized ferredoxin [chloroplast] + [GL0501] MGDG(16:1(7Z)/16:1(7Z)) [chloroplastMembrane]
   Genes: ATJea_3G25000
   Evidence: PMID 15579662

4. omega-6 fatty acid desaturase, chloroplastic, EC 1.14.19.23
   O2, oxygen [chloroplast] + 2 H+, proton [chloroplast] + 2 Reduced ferredoxin [chloroplast] + [GL0501] MGDG(16:1(7Z)/16:1(7Z)) [chloroplastMembrane] => 2 H2O, water [chloroplast] + 2 Oxidized ferredoxin [chloroplast] + [GL0501] MGDG(16:1(7Z)/16:2(7Z,10Z)) [chloroplastMembrane]
   Genes: ATJea_4G37850

5. omega-6 fatty acid desaturase, chloroplastic, EC 1.14.19.23
   O2, oxygen [chloroplast] + 2 H+, proton [chloroplast] + 2 Reduced ferredoxin [chloroplast] + [GL0501] MGDG(16:1(7Z)/16:2(7Z,10Z)) [chloroplastMembrane] => 2 H2O, water [chloroplast] + 2 Oxidized ferredoxin [chloroplast] + [GL0501] MGDG(16:2(7Z,10Z)/16:2(7Z,10Z)) [chloroplastMembrane]
   Genes: ATJea_4G37850

6. sn-2 acyl-lipid omega-3 desaturase, chloroplastic, EC 1.14.19.35
   O2, oxygen [chloroplast] + 2 H+, proton [chloroplast] + 2 Reduced ferredoxin [chloroplast] + [GL0501] MGDG(16:2(7Z,10Z)/16:2(7Z,10Z)) [chloroplastMembrane] => 2 H2O, water [chloroplast] + 2 Oxidized ferredoxin [chloroplast] + [GL0501] MGDG(16:2(7Z,10Z)/16:3(7Z,10Z,13Z)) [chloroplastMembrane]
   Genes: ATJea_3G20040 or ATJea_5G14470
   Evidence: PMID 15545277

7. omega-6 fatty acid desaturase, chloroplastic, EC 1.14.19.23
   O2, oxygen [chloroplast] + 2 H+, proton [chloroplast] + 2 Reduced ferredoxin [chloroplast] + [GL0501] MGDG(16:0/16:1(7Z)) [chloroplastMembrane] => 2 H2O, water [chloroplast] + 2 Oxidized ferredoxin [chloroplast] + [GL0501] MGDG(16:0/16:2(7Z,10Z)) [chloroplastMembrane]
   Genes: ATJea_4G37850

8. sn-2 acyl-lipid omega-3 desaturase, chloroplastic, EC 1.14.19.35
   O2, oxygen [chloroplast] + 2 H+, proton [chloroplast] + 2 Reduced ferredoxin [chloroplast] + [GL0501] MGDG(16:0/16:2(7Z,10Z)) [chloroplastMembrane] => 2 H2O, water [chloroplast] + 2 Oxidized ferredoxin [chloroplast] + [GL0501] MGDG(16:0/16:3(7Z,10Z,13Z)) [chloroplastMembrane]
   Genes: ATJea_3G20040 or ATJea_5G14470
   Evidence: PMID 15545277

9. palmitoyl-(glycerolipid) 7-desaturase, EC 1.14.19.42
   O2, oxygen [chloroplast] + 2 H+, proton [chloroplast] + 2 Reduced ferredoxin [chloroplast] + [GL0501] MGDG(18:1(9Z)/16:0), prokaryotic [chloroplastMembrane] => 2 H2O, water [chloroplast] + 2 Oxidized ferredoxin [chloroplast] + [GL0501] MGDG(18:1(9Z)/16:1(7Z)), prokaryotic [chloroplastMembrane]
   Genes: ATJea_3G25000
   Evidence: PMID 15579662

10. omega-6 fatty acid desaturase, chloroplastic, EC 1.14.19.23
   O2, oxygen [chloroplast] + 2 H+, proton [chloroplast] + 2 Reduced ferredoxin [chloroplast] + [GL0501] MGDG(18:1(9Z)/16:1(7Z)), prokaryotic [chloroplastMembrane] => 2 H2O, water [chloroplast] + 2 Oxidized ferredoxin [chloroplast] + [GL0501] MGDG(18:2(9Z,12Z)/16:1(7Z)), prokaryotic [chloroplastMembrane]
   Genes: ATJea_4G37850

11. omega-6 fatty acid desaturase, chloroplastic, EC 1.14.19.23
   O2, oxygen [chloroplast] + 2 H+, proton [chloroplast] + 2 Reduced ferredoxin [chloroplast] + [GL0501] MGDG(18:2(9Z,12Z)/16:1(7Z)), prokaryotic [chloroplastMembrane] => 2 H2O, water [chloroplast] + 2 Oxidized ferredoxin [chloroplast] + [GL0501] MGDG(18:2(9Z,12Z)/16:2(7Z,10Z)), prokaryotic [chloroplastMembrane]
   Genes: ATJea_4G37850

12. sn-2 acyl-lipid omega-3 desaturase, chloroplastic, EC 1.14.19.35
   O2, oxygen [chloroplast] + 2 H+, proton [chloroplast] + 2 Reduced ferredoxin [chloroplast] + [GL0501] MGDG(18:2(9Z,12Z)/16:2(7Z,10Z)), prokaryotic [chloroplastMembrane] => 2 H2O, water [chloroplast] + 2 Oxidized ferredoxin [chloroplast] + [GL0501] MGDG(18:2(9Z,12Z)/16:3(7Z,10Z,13Z)), prokaryotic [chloroplastMembrane]
   Genes: ATJea_3G20040 or ATJea_5G14470
   Evidence: PMID 15545277

13. sn-2 acyl-lipid omega-3 desaturase, chloroplastic, EC 1.14.19.35
   O2, oxygen [chloroplast] + 2 H+, proton [chloroplast] + 2 Reduced ferredoxin [chloroplast] + [GL0501] MGDG(18:2(9Z,12Z)/16:3(7Z,10Z,13Z)), prokaryotic [chloroplastMembrane] => 2 H2O, water [chloroplast] + 2 Oxidized ferredoxin [chloroplast] + [GL0501] MGDG(18:3(9Z,12Z,15Z)/16:3(7Z,10Z,13Z)), prokaryotic [chloroplastMembrane]
   Genes: ATJea_3G20040 or ATJea_5G14470
   Evidence: PMID 15545277

14. sn-2 acyl-lipid omega-3 desaturase, chloroplastic, EC 1.14.19.35
   O2, oxygen [chloroplast] + 2 H+, proton [chloroplast] + 2 Reduced ferredoxin [chloroplast] + [GL0501] MGDG(18:2(9Z,12Z)/16:2(7Z,10Z)), prokaryotic [chloroplastMembrane] => 2 H2O, water [chloroplast] + 2 Oxidized ferredoxin [chloroplast] + [GL0501] MGDG(18:3(9Z,12Z,15Z)/16:2(7Z,10Z)), prokaryotic [chloroplastMembrane]
   Genes: ATJea_3G20040 or ATJea_5G14470
   Evidence: PMID 15545277

15. sn-2 acyl-lipid omega-3 desaturase, chloroplastic, EC 1.14.19.35
   O2, oxygen [chloroplast] + 2 H+, proton [chloroplast] + 2 Reduced ferredoxin [chloroplast] + [GL0501] MGDG(18:3(9Z,12Z,15Z)/16:2(7Z,10Z)), prokaryotic [chloroplastMembrane] => 2 H2O, water [chloroplast] + 2 Oxidized ferredoxin [chloroplast] + [GL0501] MGDG(18:3(9Z,12Z,15Z)/16:3(7Z,10Z,13Z)), prokaryotic [chloroplastMembrane]
   Genes: ATJea_3G20040 or ATJea_5G14470
   Evidence: PMID 15545277

16. omega-6 fatty acid desaturase, chloroplastic, EC 1.14.19.23
   O2, oxygen [chloroplast] + 2 H+, proton [chloroplast] + 2 Reduced ferredoxin [chloroplast] + [GL0501] MGDG(18:1(9Z)/16:1(7Z)), prokaryotic [chloroplastMembrane] => 2 H2O, water [chloroplast] + 2 Oxidized ferredoxin [chloroplast] + [GL0501] MGDG(18:1(9Z)/16:2(7Z,10Z)), prokaryotic [chloroplastMembrane]
   Genes: ATJea_4G37850

17. omega-6 fatty acid desaturase, chloroplastic, EC 1.14.19.23
   O2, oxygen [chloroplast] + 2 H+, proton [chloroplast] + 2 Reduced ferredoxin [chloroplast] + [GL0501] MGDG(18:1(9Z)/16:2(7Z,10Z)), prokaryotic [chloroplastMembrane] => 2 H2O, water [chloroplast] + 2 Oxidized ferredoxin [chloroplast] + [GL0501] MGDG(18:2(9Z,12Z)/16:2(7Z,10Z)), prokaryotic [chloroplastMembrane]
   Genes: ATJea_4G37850

18. omega-6 fatty acid desaturase, chloroplastic, EC 1.14.19.23
   O2, oxygen [chloroplast] + 2 H+, proton [chloroplast] + 2 Reduced ferredoxin [chloroplast] + [GL0501] DGDG(18:1(9Z)/16:0), prokaryotic [chloroplastMembrane] => 2 H2O, water [chloroplast] + 2 Oxidized ferredoxin [chloroplast] + [GL0501] DGDG(18:2(9Z,12Z)/16:0), prokaryotic [chloroplastMembrane]
   Genes: ATJea_4G37850

19. sn-2 acyl-lipid omega-3 desaturase, chloroplastic, EC 1.14.19.35
   O2, oxygen [chloroplast] + 2 H+, proton [chloroplast] + 2 Reduced ferredoxin [chloroplast] + [GL0501] DGDG(18:2(9Z,12Z)/16:0), prokaryotic [chloroplastMembrane] => 2 H2O, water [chloroplast] + 2 Oxidized ferredoxin [chloroplast] + [GL0501] DGDG(18:3(9Z,12Z,15Z)/16:0), prokaryotic [chloroplastMembrane]
   Genes: ATJea_3G20040 or ATJea_5G14470
   Evidence: PMID 15545277

20. omega-6 fatty acid desaturase, chloroplastic, EC 1.14.19.23
   O2, oxygen [chloroplast] + 2 H+, proton [chloroplast] + 2 Reduced ferredoxin [chloroplast] + [GL0501] DGDG(18:1(9Z)/16:2(7Z,10Z)), prokaryotic [chloroplastMembrane] => 2 H2O, water [chloroplast] + 2 Oxidized ferredoxin [chloroplast] + [GL0501] DGDG(18:2(9Z,12Z)/16:2(7Z,10Z)), prokaryotic [chloroplastMembrane]
   Genes: ATJea_4G37850

21. sn-2 acyl-lipid omega-3 desaturase, chloroplastic, EC 1.14.19.35
   O2, oxygen [chloroplast] + 2 H+, proton [chloroplast] + 2 Reduced ferredoxin [chloroplast] + [GL0501] DGDG(18:2(9Z,12Z)/16:2(7Z,10Z)), prokaryotic [chloroplastMembrane] => 2 H2O, water [chloroplast] + 2 Oxidized ferredoxin [chloroplast] + [GL0501] DGDG(18:3(9Z,12Z,15Z)/16:2(7Z,10Z)), prokaryotic [chloroplastMembrane]
   Genes: ATJea_3G20040 or ATJea_5G14470
   Evidence: PMID 15545277

22. omega-6 fatty acid desaturase, chloroplastic, EC 1.14.19.23
   O2, oxygen [chloroplast] + 2 H+, proton [chloroplast] + 2 Reduced ferredoxin [chloroplast] + [GL0501] DGDG(16:1(7Z)/16:1(7Z)) [chloroplastMembrane] => 2 H2O, water [chloroplast] + 2 Oxidized ferredoxin [chloroplast] + [GL0501] DGDG(16:1(7Z)_16:2(7Z,10Z)) [chloroplastMembrane]
   Genes: ATJea_4G37850

23. omega-6 fatty acid desaturase, chloroplastic, EC 1.14.19.23
   O2, oxygen [chloroplast] + 2 H+, proton [chloroplast] + 2 Reduced ferredoxin [chloroplast] + [GL0501] DGDG(16:1(7Z)_16:2(7Z,10Z)) [chloroplastMembrane] => 2 H2O, water [chloroplast] + 2 Oxidized ferredoxin [chloroplast] + [GL0501] DGDG(16:2(7Z,10Z)/16:2(7Z,10Z)) [chloroplastMembrane]
   Genes: ATJea_4G37850

24. sn-2 acyl-lipid omega-3 desaturase, chloroplastic, EC 1.14.19.35
   O2, oxygen [chloroplast] + 2 H+, proton [chloroplast] + 2 Reduced ferredoxin [chloroplast] + [GL0501] DGDG(16:2(7Z,10Z)/16:2(7Z,10Z)) [chloroplastMembrane] => 2 H2O, water [chloroplast] + 2 Oxidized ferredoxin [chloroplast] + [GL0501] DGDG(16:2(7Z,10Z)/16:3(7Z,10Z,13Z)) [chloroplastMembrane]
   Genes: ATJea_3G20040 or ATJea_5G14470
   Evidence: PMID 15545277

25. sn-2 acyl-lipid omega-3 desaturase, chloroplastic, EC 1.14.19.35
   O2, oxygen [chloroplast] + 2 H+, proton [chloroplast] + 2 Reduced ferredoxin [chloroplast] + [GL0501] DGDG(18:2(9Z,12Z)/16:3(7Z,10Z,13Z)), prokaryotic [chloroplastMembrane] => 2 H2O, water [chloroplast] + 2 Oxidized ferredoxin [chloroplast] + [GL0501] DGDG(18:3(9Z,12Z,15Z)/16:3(7Z,10Z,13Z)), prokaryotic [chloroplastMembrane]
   Genes: ATJea_3G20040 or ATJea_5G14470
   Evidence: PMID 15545277

Subsystem: galactolipid synthesis, prokaryotic pathway